Taurine and hypotaurine metabolism in Staphylococcus aureus subsp. aureus 6850
Subsystem of 1392476.3 (emmamglass/PATHGENN), a genome-scale metabolic model of Staphylococcus aureus subsp. aureus 6850. It holds 3 reactions and 4 genes.
The model file names no subsystems; reactions are grouped by the subsystem or pathway that their identifiers have in BiGG, VMH, KEGG or MetaCyc, so a group may be only a fragment of its pathway.
Gene identifiers with a prefix, such as orh:Ornrh_2294, appear to be sequence matches in KEGG and can belong to other species.

reaction | equation | compartment | EC | gene rule | PMID
Acetyl-Coa:Phosphate Acetyltransferase | Phosphate + Acetyl-CoA ⇌ Acetylphosphate + CoA | cytosol | 2.3.1.8 | orh:Ornrh_2294 or saue:RSAU_000540 | -
Acetate Kinase (Ec:2.7.2.1) | ATP + Acetate ⇌ ADP + Acetylphosphate | cytosol | 2.7.2.1, 2.7.2.15 | sam:MW1654 | -
(5-L-Glutamyl)-Peptide:Taurine 5-Glutamyltransferase | Taurine + (5-L-Glutamyl)-peptide ⇌ 5-Glutamyl-taurine + Peptide | cytosol | 2.3.2.2 | saue:RSAU_000153 | -

Genes: orh:Ornrh_2294, saue:RSAU_000540, saue:RSAU_000153, sam:MW1654